# Cardiolipin Biosynthesis CL(i-13:0/i-24:0/i-24:0/i-18:0) (SMP0060824, PW061774)

Organism: Homo sapiens
Category: Disease

## Summary
Cardiolipin (CL) is an important component of the inner mitochondrial membrane where it constitutes about 20% of the total lipid composition. It is essential for the optimal function of numerous enzymes that are involved in mitochondrial energy metabolism. (Wikipedia) Cardiolipin biosynthesis occurs mainly in the mitochondria, but there also exists an alternative synthesis route for CDP-diacylglycerol that takes place in the endoplasmic reticulum. This second route may supplement this pathway. All membrane-localized enzymes are coloured dark green in the image. First, dihydroxyacetone phosphate (or glycerone phosphate) from glycolysis is used by the cytosolic enzyme glycerol-3-phosphate dehydrogenase [NAD(+)] to synthesize sn-glycerol 3-phosphate. Second, the mitochondrial outer membrane enzyme glycerol-3-phosphate acyltransferase esterifies an acyl-group to the sn-1 position of sn-glycerol 3-phosphate to form 1-acyl-sn-glycerol 3-phosphate (lysophosphatidic acid or LPA). Third, the enzyme 1-acyl-sn-glycerol-3-phosphate acyltransferase converts LPA into phosphatidic acid (PA or 1,2-diacyl-sn-glycerol 3-phosphate) by esterifying an acyl-group to the sn-2 position of the glycerol backbone. PA is then transferred to the inner mitochondrial membrane to continue cardiolipin synthesis. Fourth, magnesium-dependent phosphatidate cytidylyltransferase catalyzes the conversion of PA into CDP-diacylglycerol. Fifth, CDP-diacylglycerol--glycerol-3-phosphate 3-phosphatidyltransferase synthesizes phosphatidylglycerophosphate (PGP). Sixth, phosphatidylglycerophosphatase and protein-tyrosine phosphatase dephosphorylates PGP to form phosphatidylglycerol (PG). Last, cardiolipin synthase catalyzes the synthesis of cardiolipin by transferring a phosphatidyl group from a second CDP-diacylglycerol to PG. It requires a divalent metal cation cofactor. Newly synthesized cardiolipins undergo remodeling, a process carried out by the enzyme tafazzin. A mutated tafazzin gene disrupts this post-synthetic remodeling and causes Barth syndrome (BTHS), an X-linked human disease (PMID: 16973164). BTHS patients seem to lack acyl specificity and consequently, many potential cardiolipin species can exist (PMID: 16226238).

## Steps
1. NADH + Dihydroxyacetone phosphate + Hydrogen Ion => NAD + Glycerol 3-phosphate; enzyme: Glycerol-3-phosphate dehydrogenase [NAD(+)], cytoplasmic (GPD1)
2. Isotridecanoyl-CoA + Glycerol 3-phosphate => Coenzyme A + LPA(i-13:0/0:0); enzyme: Glycerol-3-phosphate acyltransferase 1, mitochondrial (GPAM)
3. Isotetracosanoyl-CoA + LPA(i-13:0/0:0) => Coenzyme A + PA(i-13:0/i-24:0); enzyme: 1-acyl-sn-glycerol-3-phosphate acyltransferase epsilon (AGPAT5)
4. Cytidine triphosphate + PA(i-13:0/i-24:0) => CDP-DG(i-13:0/i-24:0) + Pyrophosphate; enzyme: Phosphatidate cytidylyltransferase 2 (CDS2); EC 2.7.7.41
5. CDP-DG(i-13:0/i-24:0) + Glycerol 3-phosphate => Cytidine monophosphate + PGP(i-13:0/i-24:0); enzyme: CDP-diacylglycerol--glycerol-3-phosphate 3-phosphatidyltransferase, mitochondrial (PGS1); EC 2.7.8.5
6. Water + PGP(i-13:0/i-24:0) => PG(i-13:0/i-24:0) + Phosphate; enzyme: Phosphatidylglycerophosphatase and protein-tyrosine phosphatase 1 (PTPMT1)
7. CDP-DG(i-24:0/i-18:0) + PG(i-13:0/i-24:0) => Cytidine monophosphate + CL(i-13:0/i-24:0/i-24:0/i-18:0); enzyme: Cardiolipin synthase (CRLS1)

## Linked pathways
Glycolysis via Dihydroxyacetone phosphate

## Proteins
Phosphatidate cytidylyltransferase 2 (CDS2, O95674); Cardiolipin synthase (CRLS1, Q9UJA2); CDP-diacylglycerol--glycerol-3-phosphate 3-phosphatidyltransferase, mitochondrial (PGS1, Q32NB8); Glycerol-3-phosphate acyltransferase 1, mitochondrial (GPAM, Q9HCL2); Glycerol-3-phosphate dehydrogenase [NAD(+)], cytoplasmic (GPD1, P21695); Phosphatidylglycerophosphatase and protein-tyrosine phosphatase 1 (PTPMT1, Q8WUK0); 1-acyl-sn-glycerol-3-phosphate acyltransferase epsilon (AGPAT5, Q9NUQ2)

## Metabolites
CDP-DG(i-13:0/i-24:0); CDP-DG(i-24:0/i-18:0); CL(i-13:0/i-24:0/i-24:0/i-18:0); Coenzyme A; Cytidine monophosphate; Cytidine triphosphate; Dihydroxyacetone phosphate; Glycerol 3-phosphate; Hydrogen Ion; Isotetracosanoyl-CoA; Isotridecanoyl-CoA; LPA(i-13:0/0:0); NAD; NADH; PA(i-13:0/i-24:0); PG(i-13:0/i-24:0); PGP(i-13:0/i-24:0); Phosphate; Pyrophosphate; Water

## References
PMID 16678169, PMID 21173190, PMID 22409430, PMID 18238778, PMID 16460752, PMID 24549054, PMID 7772607, PMID 14702039, PMID 17974005